Teichoic acid biosynthesis - Agrobacterium pusense IRBG74
KEGG pathway rir00552
Organism: Agrobacterium pusense IRBG74 (Prokaryotes > Bacteria > Alphaproteobacteria > Agrobacterium)
Genes are placed on KEGG's reference pathway by orthology. The organism may not use every step.
Only part of this genome's gene assignments is listed here.
Class: Metabolism > Glycan biosynthesis and metabolism

Teichoic acids (TAs) are a class of cell surface glycopolymers found in the cell wall of Gram-positive bacteria. They are anionic polymers consisting of glycerol phosphate (GroP) or ribitol phosphate (RboP) repeat units linked by phosphodiester bonds. There are two types of teichoic acids: wall teichoic acid (WTA), which is attached to peptidoglycan by a disaccharide linkage unit, and lipoteichoic acid (LTA), which is attached to the plasma membrane by the Glc-DAG anchor. The repat units of both WTA and LTA may further be modified by glycosyl residues and/or D-alanine esters, generating structural variations.

Reactions:
  di-trans,poly-cis-Undecaprenyl diphosphate => di-trans,poly-cis-Undecaprenyl phosphate. di-trans,poly-cis-Undecaprenyl diphosphate + H2O <=> di-trans,poly-cis-Undecaprenyl phosphate + Orthophosphate (R05627, EC 3.6.1.27). Catalysed by undecaprenyl-diphosphatase: bacA1 (BN877_I0293), bacA2 (BN877_I0982).
  N-Acetyl-alpha-D-glucosaminyl-diphospho-ditrans,octacis-undecaprenol + UDP-N-acetyl-D-mannosamine => N-Acetyl-beta-D-mannosaminyl-(1->4)-N-acetyl-alpha-D-glucosaminyl-diphospho-ditrans,octacis-undecaprenol. UDP-N-acetyl-D-mannosamine + N-Acetyl-alpha-D-glucosaminyl-diphospho-ditrans,octacis-undecaprenol <=> N-Acetyl-beta-D-mannosaminyl-(1->4)-N-acetyl-alpha-D-glucosaminyl-diphospho-ditrans,octacis-undecaprenol + UDP (R06129, EC 2.4.1.187). Catalysed by N-acetylglucosaminyldiphosphoundecaprenol N-acetyl-beta-D-mannosaminyltransferase: BN877_I2451.
